Valine, leucine and isoleucine degradation in an organism or community that the file does not name
Subsystem of 459_or_mb1_mdr_rdr_dp_mb2_lib_bz_fix (JorgeAEP/JorgeEspejel_MasterThesis), a genome-scale metabolic model of an organism or community that the file does not name. It holds 9 reactions and 18 genes.
The model file names no subsystems; reactions are grouped by the subsystem or pathway that their identifiers have in BiGG, VMH, KEGG or MetaCyc, so a group may be only a fragment of its pathway.

- 2-Methylprop-2-enoyl-CoA + H2O -> (S)-3-Hydroxyisobutyryl-CoA in the cytosol. 3-hydroxyacyl-CoA dehydratase (3-hydroxyisobutyryl-CoA) (mitochondria) (EC 4.2.1.17), encoded by FOINLA_01096 or FOINLA_01172 or FOINLA_02522 or FOINLA_02953 or FOINLA_03471.
- Trans-2-Methylbut-2-enoyl-CoA + H2O -> (S)-3-Hydroxy-2-methylbutyryl-CoA in the cytosol. 2 Methylprop 2 enoyl CoA  2 Methylbut 2 enoyl CoA (EC 4.2.1.17), encoded by FOINLA_01096 or FOINLA_01172 or FOINLA_02522 or FOINLA_02953 or FOINLA_03471 or FOINLA_05235.
- (S)-3-Hydroxy-2-methylbutyryl-CoA + NAD+ <-> 2-Methyl-3-acetoacetyl-CoA + H+ + NADH in the cytosol. 3 hydroxyacyl CoA dehydrogenase  2 Methylacetoacetyl CoA (EC 1.1.1.178, 1.1.1.35), encoded by FOINLA_03803 or FOINLA_06977.
- 2-Methyl-3-acetoacetyl-CoA + CoA -> Acetyl-CoA + Propanoyl-CoA in the cytosol. 2-Methylacetyl-CoA thiolase (EC 2.3.1.16, 2.3.1.9), encoded by FOINLA_02481 or FOINLA_03121.
- 3-Methylbut-2-enoyl-CoA + ATP + Bicarbonate -> 3-Methylglutaconyl-CoA + ADP + H+ + Phosphate in the cytosol. Methylcrotonoyl-CoA carboxylase (EC 6.4.1.4), encoded by FOINLA_06255 and FOINLA_06257.
- 3-Methylglutaconyl-CoA + H2O <-> Hydroxymethylglutaryl CoA in the cytosol. Methylglutaconyl-CoA hydratase (EC 4.2.1.18), encoded by FOINLA_06259.
- 4-Methyl-2-oxopentanoate + CoA + NAD+ <-> CO2 + Isovaleryl-CoA + NADH in the cytosol. 2-oxoisovalerate dehydrogenase (acylating; 4-methyl-2-oxopentaoate) (EC 1.2.1.25), encoded by FOINLA_06450 or (FOINLA_02173 and FOINLA_02174 and FOINLA_02175 and FOINLA_02176).
- 3-Methyl-2-oxobutanoate + CoA + NAD+ -> CO2 + Isobutyryl-CoA + NADH in the cytosol. 2-oxoisovalerate dehydrogenase (acylating; 3-methyl-2-oxobutanoate) (EC 1.2.1.25), encoded by FOINLA_06450 or (FOINLA_02173 and FOINLA_02174 and FOINLA_02175 and FOINLA_02176).
- (S)-3-Methyl-2-oxopentanoate + CoA + NAD+ -> 2-Methylbutanoyl-CoA + CO2 + NADH in the cytosol. 2-oxoisovalerate dehydrogenase (acylating; 3-methyl-2-oxopentanoate) (EC 1.2.1.25), encoded by FOINLA_06450 or (FOINLA_02173 and FOINLA_02174 and FOINLA_02175 and FOINLA_02176).

Genes: FOINLA_01096, FOINLA_01172, FOINLA_02522, FOINLA_02953, FOINLA_03471, FOINLA_05235, FOINLA_03803, FOINLA_06977, FOINLA_02481, FOINLA_03121, FOINLA_06255, FOINLA_06257, FOINLA_06259, FOINLA_06450, FOINLA_02173, FOINLA_02174, FOINLA_02175, FOINLA_02176